One subsystem of AGORA2 Staphylococcus aureus M1142, a genome-scale metabolic model of Staphylococcus aureus M1142, version 2.01: 19 reactions and 20 genes.

1. Methyltransferase, EC 2.1.1.-
   5 Methyltetrahydropteroyltri L glutamate + S-Adenosyl-L-homocysteine + proton <=> S-Adenosyl-L-methionine + Tetrahydropteroyltri L glutamate  (cytosol)
   Genes: WW9_RS16380

2. S-adenosylhomocysteine nucleosidase reversible, EC 3.2.2.9
   S-Adenosyl-L-homocysteine + Water <=> Adenine + S-Ribosyl-L-homocysteine  (cytosol)
   Genes: WW9_RS09145 and WW9_RS09145

3. S-ribosylhomocysteine cleavage enzyme, EC 4.4.1.21
   S-Ribosyl-L-homocysteine => 4,5-dihydroxy-2,3-pentanedione + L-homocysteine  (cytosol)
   Genes: WW9_RS11830

4. Cystathionine Beta-Synthase, EC 4.2.1.22
   L-homocysteine + L-serine => L-cystathionine + Water  (cytosol)
   Genes: 1169267.3.2557_8.peg or 1169267.3.2611_5.peg

5. Cystathionine G-Lyase, EC 4.4.1.1
   L-cystathionine + Water => 2-Oxobutanoate + L-cysteine + Ammonium  (cytosol)
   Genes: WW9_RS16760

6. O-succinylhomoserine lyase (elimination), reversible, EC 4.2.99.9
   Water + O-Succinyl-L-homoserine <=> 2-Oxobutanoate + proton + Ammonium + Succinate  (cytosol)
   Genes: WW9_RS16395

7. O-succinylhomoserine lyase reversible, EC 4.2.99.9
   L-cysteine + O-Succinyl-L-homoserine <=> L-cystathionine + proton + Succinate  (cytosol)
   Genes: WW9_RS16395

8. cystathionine b-lyase, EC 4.4.1.8
   L-cystathionine + Water => L-homocysteine + Ammonium + Pyruvate  (cytosol)
   Genes: WW9_RS16390

9. Methionine Synthase, EC 2.1.1.13
   5-Methyltetrahydrofolate + L-homocysteine => proton + L-methionine + 5,6,7,8-Tetrahydrofolate  (cytosol)

10. Methionine Adenosyltransferase, EC 2.5.1.6
   ATP + Water + L-methionine => S-Adenosyl-L-methionine + hydrogenphosphate + Diphosphate  (cytosol)
   Genes: WW9_RS10060

11. L-methionine-S-oxide reductase, reversible, EC 1.8.4.13, 1.8.4.14
   L-Methionine Sulfoxide + Reduced thioredoxin <=> Water + L-methionine + Oxidized thioredoxin  (cytosol)
   Genes: WW9_RS14425 or WW9_RS08310

12. cysteine synthase (Thiosulfate), EC 2.5.1.47
   O-Acetyl-L-serine + Reduced thioredoxin + thiosulfate(2-) <=> Acetate + L-cysteine + proton + Sulfite + Oxidized thioredoxin  (cytosol)
   Genes: WW9_RS17030 or WW9_RS15210

13. Cysteine Desulfhydrase, EC 4.4.1.1
   L-cysteine + Water => Hydrogen sulfide + Ammonium + Pyruvate  (cytosol)
   Genes: WW9_RS16760 or WW9_RS16390

14. cysteine synthase, EC 2.5.1.47
   O-Acetyl-L-serine + Hydrogen sulfide => Acetate + L-cysteine + proton  (cytosol)
   Genes: 1169267.3.2557_8.peg or 1169267.3.2611_5.peg

15. O-Acetyl-L-homoserine succinate-lyase (adding cysteine), EC 2.5.1.48
   O-Acetyl-L-homoserine + L-cysteine => Acetate + L-cystathionine + proton  (cytosol)
   Genes: 1169267.3.2483.peg

16. 5 methyltetrahydropteroyltriglutamate homocysteine S methyltransferase, EC 2.1.1.14
   5 Methyltetrahydropteroyltri L glutamate + L-homocysteine => L-methionine + Tetrahydropteroyltri L glutamate  (cytosol)
   Genes: 1169267.3.2480_18.peg

17. homoserine O-trans-acetylase, EC 2.3.1.31
   Acetyl-CoA + L-homoserine <=> O-Acetyl-L-homoserine + Coenzyme A  (cytosol)
   Genes: 1169267.3.2144.peg

18. Serine acetyltransferase (EC 2.3.1.30)
   Acetyl-CoA + L-serine => O-Acetyl-L-serine + Coenzyme A  (cytosol)
   Genes: 1169267.3.14_1.peg or 1169267.3.842_3.peg

19. L-Serine Ammonia-Lyase Ec:4.3.1.17
   L-serine => Ammonium + Pyruvate  (cytosol)
   Genes: WW9_RS13780 and WW9_RS13775

Subsystem: Methionine and cysteine metabolism